Sesquiterpenoid and triterpenoid biosynthesis in Exiguobacterium sibiricum (strain DSM 17290 / JCM 13490 / 255-15)
Subsystem of Path2Models BMID000000140514, a genome-scale metabolic model of Exiguobacterium sibiricum (strain DSM 17290 / JCM 13490 / 255-15). It holds 2 reactions and 1 gene.
The model assigns no subsystems; reactions are grouped by the KEGG pathway of their KEGG reaction, so a group may be only a fragment of its pathway. Arrows are two-way because the pipeline did not curate directions.

1. farnesyl-diphosphate:farnesyl-diphosphate farnesyltransferase (MNXR59177_i), EC 2.5.1.-, 2.5.1.103, 2.5.1.21, 2.5.1.96
   2 Farnesyl diphosphate ⇌ diphosphate(3-) + presqualene diphosphate  (intracellular)
   Genes: EXIG_RS12510 [Exig_2456]

2. presqualene-diphosphate diphosphate-lyase (reducing, squalene-forming) (MNXR8602_i), EC 1.3.1.-, 1.3.1.96, 2.5.1.21
   H(+) + presqualene diphosphate + NADPH ⇌ diphosphate(3-) + squalene + NADP(+)  (intracellular)
   Genes: EXIG_RS12510 [Exig_2456]